A KEGG organism pathway
Organism: Leishmania sp. Ghana 2012 LV757 (Eukaryotes > Protists > Euglenozoa > Kinetoplasts)
Projected from a reference pathway through KEGG orthologs, so not all of it need apply to this organism.

Reactions
- 5-Oxopentanoate <=> Glutarate. 5-Oxopentanoate + NAD+ + H2O <=> Glutarate + NADH + H+ (R02401, EC 1.2.1.20). Catalysed by succinate-semialdehyde dehydrogenase / glutarate-semialdehyde dehydrogenase: GH5_00184 (94175835).
- Crotonoyl-CoA => (S)-3-Hydroxybutanoyl-CoA. (S)-3-Hydroxybutanoyl-CoA <=> Crotonoyl-CoA + H2O (R03026, EC 4.2.1.17). Catalysed by enoyl-CoA hydratase: GH5_03802 (94179263).
- (S)-3-Hydroxybutanoyl-CoA <=> Acetoacetyl-CoA. (S)-3-Hydroxybutanoyl-CoA + NAD+ <=> Acetoacetyl-CoA + NADH + H+ (R01975, EC 1.1.1.35). Catalysed by 3-hydroxyacyl-CoA dehydrogenase: GH5_00122 (94175777).
- [Dihydrolipoyllysine-residue succinyltransferase] S-glutaryldihydrolipoyllysine => Glutaryl-CoA. Glutaryl-CoA + Enzyme N6-(dihydrolipoyl)lysine <=> CoA + [Dihydrolipoyllysine-residue succinyltransferase] S-glutaryldihydrolipoyllysine (R02571, EC 2.3.1.61). Catalysed by 2-oxoglutarate dehydrogenase E2 component (dihydrolipoamide succinyltransferase): GH5_04135 (94179586).
- Enzyme N6-(dihydrolipoyl)lysine => Enzyme N6-(lipoyl)lysine. Enzyme N6-(dihydrolipoyl)lysine + NAD+ <=> Enzyme N6-(lipoyl)lysine + NADH + H+ (R07618, EC 1.8.1.4). Catalysed by dihydrolipoyl dehydrogenase: GH5_01626 (94177205), GH5_01643 (94177220), GH5_01656 (94177232), GH5_03317 (94178805), GH5_03755 (94179218).
- 4-Trimethylammoniobutanal => 4-Trimethylammoniobutanoate. 4-Trimethylammoniobutanal + NAD+ + H2O <=> 4-Trimethylammoniobutanoate + NADH + H+ (R03283, EC 1.2.1.3). Catalysed by aldehyde dehydrogenase (NAD+): GH5_04328 (94179769).

This pathway is Lysine degradation - Leishmania sp. Ghana 2012 LV757.
KEGG pathway leis00310
Class: Metabolism > Amino acid metabolism
